# Metabolic pathways - Brevundimonas sp. 'scallop' (part 5 of 7)
KEGG pathway bres01100
Organism: Brevundimonas sp. 'scallop' (Prokaryotes > Bacteria > Alphaproteobacteria > Brevundimonas)
Derived from the reference map by orthology, which does not show that the pathway is active here.

Further reactions:
5'-Methylthioadenosine <=> S-Methyl-5-thio-D-ribose 1-phosphate. 5'-Methylthioadenosine + Orthophosphate <=> Adenine + S-Methyl-5-thio-D-ribose 1-phosphate (R01402, EC 2.4.2.28). Catalysed by purine-nucleoside/S-methyl-5'-thioadenosine phosphorylase / adenosine deaminase: pgeF.
trans-Anhydromevalonate 5-phosphate <=> Isopentenyl phosphate. trans-Anhydromevalonate 5-phosphate <=> Isopentenyl phosphate + CO2 (R12895, EC 4.1.1.126). Catalysed by flavin prenyltransferase: E4341_06120.
Phosphoenolpyruvate <=> Pyruvate. ATP + Pyruvate <=> ADP + Phosphoenolpyruvate (R00200, EC 2.7.1.40). Catalysed by pyruvate kinase: pyk (E4341_11870).
5-Oxopentanoate <=> Glutarate. 5-Oxopentanoate + NAD+ + H2O <=> Glutarate + NADH + H+ (R02401, EC 1.2.1.20). Catalysed by succinate-semialdehyde dehydrogenase / glutarate-semialdehyde dehydrogenase: E4341_00580, E4341_02650.
2-Oxoadipate <=> (R)-2-Hydroxyglutarate. 2-Oxoadipate + Oxygen <=> (R)-2-Hydroxyglutarate + CO2 (R13011, EC 1.13.11.93). Catalysed by 2-oxoadipate dioxygenase/decarboxylase: E4341_12810.
Hydrogenobyrinate a,c diamide <=> Cob(II)yrinate a,c diamide. Hydrogenobyrinate a,c diamide + Cobalt ion + ATP + H2O <=> Cob(II)yrinate a,c diamide + Orthophosphate + ADP + H+ (R05227, EC 6.6.1.2). Catalysed by cobaltochelatase CobS: cobS (E4341_10075); cobaltochelatase CobT: cobT (E4341_03135).
Hydroxypyruvate <=> D-Glycerate. D-Glycerate + NAD+ <=> Hydroxypyruvate + NADH + H+ (R01388, EC 1.1.1.26). Catalysed by glyoxylate reductase: E4341_03040.
2-Phosphoglycolate <=> Glycolate. 2-Phosphoglycolate + H2O <=> Glycolate + Orthophosphate (R01334, EC 3.1.3.18). Catalysed by phosphoglycolate phosphatase: E4341_07620.
D-Glycerate <=> 3-Phospho-D-glycerate. ATP + D-Glycerate <=> ADP + 3-Phospho-D-glycerate (R01514, EC 2.7.1.31). Catalysed by D-glycerate 3-kinase: E4341_01950.
Demethylmenaquinol <=> Menaquinol. Demethylmenaquinol + S-Adenosyl-L-methionine <=> Menaquinol + S-Adenosyl-L-homocysteine (R09736, EC 2.1.1.163). Catalysed by demethylmenaquinone methyltransferase / 2-methoxy-6-polyprenyl-1,4-benzoquinol methylase: E4341_01410.
Cob(II)yrinate a,c diamide <=> Adenosyl cobyrinate a,c diamide. 2 ATP + 2 Cob(II)yrinate a,c diamide + [Reduced NADPH---hemoprotein reductase] <=> 2 Triphosphate + 2 Adenosyl cobyrinate a,c diamide + [Oxidized NADPH---hemoprotein reductase] (R12184, EC 2.5.1.17). Catalysed by cob(I)alamin adenosyltransferase: E4341_01535.
trans-Cinnamate <=> cis-3-(3-Carboxyethenyl)-3,5-cyclohexadiene-1,2-diol. trans-Cinnamate + Oxygen + NADH + H+ <=> cis-3-(3-Carboxyethenyl)-3,5-cyclohexadiene-1,2-diol + NAD+ (R06783, EC 1.14.12.19). Catalysed by 3-phenylpropionate/trans-cinnamate dioxygenase ferredoxin reductase component: E4341_04375.
5-Carboxy-2-pentenoyl-CoA <=> (3S)-3-Hydroxyadipyl-CoA. 5-Carboxy-2-pentenoyl-CoA + H2O <=> (3S)-3-Hydroxyadipyl-CoA (R06942, EC 4.2.1.17). Catalysed by 3-hydroxyacyl-CoA dehydrogenase / enoyl-CoA hydratase / 3-hydroxybutyryl-CoA epimerase: E4341_02805.
(3S)-3-Hydroxyadipyl-CoA <=> 3-Oxoadipyl-CoA. (3S)-3-Hydroxyadipyl-CoA + NAD+ <=> 3-Oxoadipyl-CoA + NADH + H+ (R06941, EC 1.1.1.157, 1.1.1.35). Catalysed by 3-hydroxybutyryl-CoA dehydrogenase: E4341_03150; 3-hydroxyacyl-CoA dehydrogenase / enoyl-CoA hydratase / 3-hydroxybutyryl-CoA epimerase: E4341_02805.
3-Oxoadipyl-CoA <=> Succinyl-CoA. Succinyl-CoA + Acetyl-CoA <=> CoA + 3-Oxoadipyl-CoA (R00829, EC 2.3.1.16). Catalysed by acetyl-CoA acyltransferase: E4341_03860.
3,4-Dihydroxy-L-phenylalanine <=> 4,5-seco-Dopa. 3,4-Dihydroxy-L-phenylalanine + Oxygen <=> 4,5-seco-Dopa (R08836, EC 1.13.11.-). Catalysed by 4,5-DOPA dioxygenase extradiol: ygiD (E4341_09680).
Coproporphyrin III <=> Fe-coproporphyrin III. Fe-coproporphyrin III + 2 H+ <=> Coproporphyrin III + Fe2+ (R11329, EC 4.99.1.9). Catalysed by protoporphyrin/coproporphyrin ferrochelatase: hemH.
D-Mannose 6-phosphate <=> D-Mannose 1-phosphate (R01818, EC 5.4.2.8). Catalysed by phosphomannomutase / phosphoglucomutase: E4341_02315.
Oxaloacetate <=> L-Aspartate. L-Aspartate + 2-Oxoglutarate <=> Oxaloacetate + L-Glutamate (R00355, EC 2.6.1.1). Catalysed by aspartate aminotransferase: E4341_09875.
Glycine <=> 5-Aminolevulinate. Succinyl-CoA + Glycine <=> 5-Aminolevulinate + CoA + CO2 (R00830, EC 2.3.1.37). Catalysed by 5-aminolevulinate synthase: hemA (E4341_08860).
Anthraniloyl-CoA <=> 2-Methylquinolin-4-ol. Anthraniloyl-CoA + 2 Malonyl-CoA <=> 2-Methylquinolin-4-ol + 3 CO2 + 3 CoA (R12049, EC 2.3.1.-). Catalysed by acyl carrier protein: E4341_02400, E4341_07685.
Indoleglycerol phosphate <=> Indole. Indoleglycerol phosphate <=> Indole + D-Glyceraldehyde 3-phosphate (R02340, EC 4.2.1.20). Catalysed by tryptophan synthase alpha chain: E4341_03705; tryptophan synthase beta chain: trpB.
Acetate <=> Acetyl-CoA. ATP + Acetate + CoA <=> AMP + Diphosphate + Acetyl-CoA (R00235, EC 6.2.1.1). Catalysed by acetyl-CoA synthetase: acs (E4341_00185).
5,10-Methylenetetrahydrofolate <=> 5-Methyltetrahydrofolate. 5-Methyltetrahydrofolate + NAD+ <=> 5,10-Methylenetetrahydrofolate + NADH + H+ (R07168, EC 1.5.1.54). Catalysed by methylenetetrahydrofolate reductase (NADH): metF (E4341_07105).
Thiamin monophosphate <=> Thiamine. Thiamin monophosphate + H2O <=> Thiamine + Orthophosphate (R02135, EC 3.1.3.100). Catalysed by ribosome biogenesis GTPase / thiamine phosphate phosphatase: rsgA (E4341_04110).
5-Hydroxyisourate <=> 5-Hydroxy-2-oxo-4-ureido-2,5-dihydro-1H-imidazole-5-carboxylate. 5-Hydroxyisourate + H2O <=> 5-Hydroxy-2-oxo-4-ureido-2,5-dihydro-1H-imidazole-5-carboxylate (R06601, EC 3.5.2.17). Catalysed by 5-hydroxyisourate hydrolase: uraH (E4341_03165).
L-Threonine <=> 2-Oxobutanoate. L-Threonine <=> 2-Oxobutanoate + Ammonia (R00996, EC 4.3.1.19). Catalysed by threonine dehydratase: E4341_02140, E4341_03640, ilvA (E4341_13650).
S-Adenosyl-L-homocysteine <=> S-Ribosyl-L-homocysteine. S-Adenosyl-L-homocysteine + H2O <=> S-Ribosyl-L-homocysteine + Adenine (R00194, EC 3.2.2.9). Catalysed by adenosylhomocysteine nucleosidase: E4341_11305.
L-Cystathionine <=> L-Cysteine. L-Cystathionine + H2O <=> L-Cysteine + Ammonia + 2-Oxobutanoate (R01001, EC 4.4.1.1). Catalysed by cystathionine gamma-lyase: E4341_06690.
L-Tryptophan <=> 7-Chloro-L-tryptophan. L-Tryptophan + FADH2 + Cl- + Oxygen + H+ <=> 7-Chloro-L-tryptophan + FAD + 2 H2O (R09570, EC 1.14.19.9). Catalysed by tryptophan 7-halogenase: E4341_07900, E4341_12075, E4341_12080, E4341_12090.
7,8-Dihydroneopterin 3'-triphosphate <=> 6-Pyruvoyltetrahydropterin. 7,8-Dihydroneopterin 3'-triphosphate <=> 6-Pyruvoyltetrahydropterin + Triphosphate (R04286, EC 4.2.3.12). Catalysed by 6-pyruvoyltetrahydropterin/6-carboxytetrahydropterin synthase: E4341_06325, E4341_12785.
Ammonia <=> L-Glutamine. ATP + L-Glutamate + Ammonia <=> ADP + Orthophosphate + L-Glutamine (R00253, EC 6.3.1.2). Catalysed by glutamine synthetase: glnA (E4341_09105).
(2R)-3-Sulfolactate <=> 3-Sulfopyruvate. (2R)-3-Sulfolactate + NAD+ <=> 3-Sulfopyruvate + NADH + H+ (R07136, EC 1.1.1.37). Catalysed by malate dehydrogenase: mdh, E4341_08230.
3-Oxopropanoate <=> Acetyl-CoA. 3-Oxopropanoate + CoA + NAD+ <=> Acetyl-CoA + CO2 + NADH + H+ (R00705, EC 1.2.1.18, 1.2.1.27). Catalysed by malonate-semialdehyde dehydrogenase (acetylating) / methylmalonate-semialdehyde dehydrogenase: E4341_10990.
3-Oxopropanoate <=> Acetyl-CoA. 3-Oxopropanoate + CoA + NADP+ <=> Acetyl-CoA + CO2 + NADPH + H+ (R00706, EC 1.2.1.18). Catalysed by malonate-semialdehyde dehydrogenase (acetylating) / methylmalonate-semialdehyde dehydrogenase: E4341_10990.
O-Phospho-L-homoserine <=> L-Threonine. O-Phospho-L-homoserine + H2O <=> L-Threonine + Orthophosphate (R01466, EC 4.2.3.1). Catalysed by threonine synthase: E4341_14435.
D-Galacturonate <=> D-Tagaturonate (R01983, EC 5.3.1.12). Catalysed by glucuronate isomerase: uxaC.
Acetoacetate <=> (R)-3-Hydroxybutanoate. (R)-3-Hydroxybutanoate + NAD+ <=> Acetoacetate + NADH + H+ (R01361, EC 1.1.1.30). Catalysed by 3-hydroxybutyrate dehydrogenase: E4341_08820.
L-Serine <=> Pyruvate. L-Serine <=> Pyruvate + Ammonia (R00220, EC 4.3.1.19). Catalysed by threonine dehydratase: E4341_02140, E4341_03640, ilvA.
1D-myo-Inositol 3-phosphate <=> myo-Inositol. 1D-myo-Inositol 3-phosphate + H2O <=> myo-Inositol + Orthophosphate (R01187, EC 3.1.3.25). Catalysed by myo-inositol-1(or 4)-monophosphatase: E4341_05805, E4341_06175.
N-Acetylputrescine <=> N4-Acetylaminobutanal. N-Acetylputrescine + H2O + Oxygen <=> N4-Acetylaminobutanal + Ammonia + Hydrogen peroxide (R04025, EC 1.4.3.4). Catalysed by monoamine oxidase: E4341_00345.
1-Acyl-sn-glycerol 3-phosphate <=> Phosphatidate. Phosphatidate + CoA <=> 1-Acyl-sn-glycerol 3-phosphate + Acyl-CoA (R02241, EC 2.3.1.51). Catalysed by 1-acyl-sn-glycerol-3-phosphate acyltransferase: E4341_03585.
dTDP-4-oxo-6-deoxy-D-glucose <=> dTDP-4-dehydro-beta-L-rhamnose (R06514, EC 5.1.3.13). Catalysed by dTDP-4-dehydrorhamnose 3,5-epimerase: E4341_02420.
(S)-1-Pyrroline-5-carboxylate <=> L-Proline. L-Proline + NAD+ <=> (S)-1-Pyrroline-5-carboxylate + NADH + H+ (R01248, EC 1.5.1.2). Catalysed by pyrroline-5-carboxylate reductase: E4341_05180, E4341_13130.
D-glycero-alpha-D-manno-Heptose 1,7-bisphosphate <=> D-glycero-alpha-D-manno-Heptose 1-phosphate. D-glycero-alpha-D-manno-Heptose 1,7-bisphosphate + H2O <=> D-glycero-alpha-D-manno-Heptose 1-phosphate + Orthophosphate (R09771, EC 3.1.3.83). Catalysed by D-glycero-D-manno-heptose 1,7-bisphosphate phosphatase: E4341_01590.
Chorismate <=> Prephenate (R01715, EC 5.4.99.5). Catalysed by chorismate mutase / prephenate dehydratase: E4341_07650.
Prephenate <=> Phenylpyruvate. Prephenate <=> Phenylpyruvate + H2O + CO2 (R01373, EC 4.2.1.51). Catalysed by prephenate dehydratase: E4341_07645; chorismate mutase / prephenate dehydratase: E4341_07650.
Phenylpyruvate <=> L-Phenylalanine. L-Phenylalanine + 2-Oxoglutarate <=> Phenylpyruvate + L-Glutamate (R00694, EC 2.6.1.1, 2.6.1.9). Catalysed by aspartate aminotransferase: E4341_09875; histidinol-phosphate aminotransferase: E4341_03575.
Succinate semialdehyde <=> Succinate. Succinate semialdehyde + NAD+ + H2O <=> Succinate + NADH + H+ (R00713, EC 1.2.1.16). Catalysed by succinate-semialdehyde dehydrogenase / glutarate-semialdehyde dehydrogenase: E4341_00580, E4341_02650.
Succinate semialdehyde <=> Succinate. Succinate semialdehyde + NADP+ + H2O <=> Succinate + NADPH + H+ (R00714, EC 1.2.1.16, 1.2.1.79). Catalysed by succinate-semialdehyde dehydrogenase / glutarate-semialdehyde dehydrogenase: E4341_00580, E4341_02650.
Pectin <=> Pectate. Pectin + n H2O <=> n Methanol + Pectate (R02362, EC 3.1.1.11). Catalysed by pectinesterase: E4341_12020.
Phosphatidate <=> CDP-diacylglycerol. CTP + Phosphatidate <=> Diphosphate + CDP-diacylglycerol (R01799, EC 2.7.7.41). Catalysed by phosphatidate cytidylyltransferase: E4341_08660.
L-Arogenate <=> L-Phenylalanine. L-Arogenate <=> L-Phenylalanine + H2O + CO2 (R00691, EC 4.2.1.51). Catalysed by prephenate dehydratase: E4341_07645; chorismate mutase / prephenate dehydratase: E4341_07650.
UDP-glucose <=> UDP-6-sulfoquinovose. UDP-glucose + Sulfite <=> UDP-6-sulfoquinovose + H2O (R05775, EC 3.13.1.1). Catalysed by UDP-sulfoquinovose synthase: E4341_03970.
L-Ornithine <=> Putrescine. L-Ornithine <=> Putrescine + CO2 (R00670, EC 4.1.1.17). Catalysed by ornithine decarboxylase: E4341_00420.
D-Glucose 1-phosphate <=> D-Glucose 6-phosphate (R08639, EC 5.4.2.2). Catalysed by phosphoglucomutase: E4341_14420; phosphomannomutase / phosphoglucomutase: E4341_02315.
Ubiquinone + NADH + H+ => Ubiquinol + NAD+. Ubiquinone + NADH + H+ + 4 H+ <=> Ubiquinol + NAD+ + 4 H+ (R11945, EC 7.1.1.2). Catalysed by NADH-quinone oxidoreductase subunit A: E4341_08490; NADH-quinone oxidoreductase subunit B: E4341_08495; NADH-quinone oxidoreductase subunit C: E4341_08500; NADH-quinone oxidoreductase subunit D: E4341_08505; NADH-quinone oxidoreductase subunit E: nuoE (E4341_08510); NADH-quinone oxidoreductase subunit F: nuoF (E4341_08520); NADH-quinone oxidoreductase subunit G: E4341_08530; NADH-quinone oxidoreductase subunit H: nuoH (E4341_08535); NADH-quinone oxidoreductase subunit I: nuoI (E4341_08545); NADH-quinone oxidoreductase subunit J: E4341_08550; NADH-quinone oxidoreductase subunit K: nuoK (E4341_08555); NADH-quinone oxidoreductase subunit L: nuoL (E4341_08560); NADH-quinone oxidoreductase subunit M: E4341_08565; NADH-quinone oxidoreductase subunit N: nuoN (E4341_08570).
D-Ribose 5-phosphate <=> 5-Phospho-alpha-D-ribose 1-diphosphate. ATP + D-Ribose 5-phosphate <=> AMP + 5-Phospho-alpha-D-ribose 1-diphosphate (R01049, EC 2.7.6.1). Catalysed by ribose-phosphate pyrophosphokinase: E4341_11720.
2-Oxoadipate <=> Glutaryl-CoA. 2-Oxoadipate + CoA + NAD+ <=> Glutaryl-CoA + CO2 + NADH + H+ (R01933, EC 1.2.1.-). Catalysed by dihydrolipoyl dehydrogenase: lpdA; 2-oxoglutarate dehydrogenase E2 component (dihydrolipoamide succinyltransferase): odhB.
Malonyl-[acyl-carrier protein] + Hexadecanoyl-[acp] <=> 3-Oxostearoyl-[acp]. Hexadecanoyl-[acp] + Malonyl-[acyl-carrier protein] <=> 3-Oxostearoyl-[acp] + Acyl-carrier protein + CO2 (R07762, EC 2.3.1.179, 2.3.1.41). Catalysed by 3-oxoacyl-[acyl-carrier-protein] synthase I: fabB; 3-oxoacyl-[acyl-carrier-protein] synthase II: fabF.
3-Oxostearoyl-[acp] <=> (3R)-3-Hydroxyoctadecanoyl-[acyl-carrier protein]. 3-Oxostearoyl-[acp] + NADPH + H+ <=> (3R)-3-Hydroxyoctadecanoyl-[acyl-carrier protein] + NADP+ (R07763, EC 1.1.1.100). Catalysed by 3-oxoacyl-[acyl-carrier protein] reductase: E4341_03180, E4341_05520, fabG.
(3R)-3-Hydroxyoctadecanoyl-[acyl-carrier protein] <=> (2E)-Octadecenoyl-[acp]. (3R)-3-Hydroxyoctadecanoyl-[acyl-carrier protein] <=> (2E)-Octadecenoyl-[acp] + H2O (R07764, EC 2.3.1.-, 4.2.1.-). Catalysed by 3-hydroxyacyl-[acyl-carrier-protein] dehydratase: fabZ.
(2E)-Octadecenoyl-[acp] <=> Octadecanoyl-[acyl-carrier protein]. (2E)-Octadecenoyl-[acp] + NADH + H+ <=> Octadecanoyl-[acyl-carrier protein] + NAD+ (R07765, EC 1.3.1.9). Catalysed by enoyl-[acyl-carrier protein] reductase I: E4341_00455.
Retinol <=> Retinal. Retinol + NAD+ <=> Retinal + NADH + H+ (R02124, EC 1.1.1.1). Catalysed by alcohol dehydrogenase: E4341_14815; S-(hydroxymethyl)glutathione dehydrogenase / alcohol dehydrogenase: E4341_13795, E4341_14055.
Links beta-Carotene and Zeaxanthin. beta-Carotene + 4 Reduced ferredoxin + 2 H+ + 2 Oxygen <=> Zeaxanthin + 4 Oxidized ferredoxin + 2 H2O (R09747, EC 1.14.15.24). Catalysed by beta-carotene 3-hydroxylase: E4341_10165.
Zeaxanthin <=> Adonixanthin. Zeaxanthin + 2 Reduced acceptor + 2 Oxygen <=> Adonixanthin + 2 Acceptor + 3 H2O (R07571, EC 1.14.99.64). Catalysed by beta-carotene/zeaxanthin 4-ketolase: E4341_10205.
Adonixanthin <=> Astaxanthin. Adonixanthin + 2 Reduced acceptor + 2 Oxygen <=> Astaxanthin + 2 Acceptor + 3 H2O (R07573, EC 1.14.99.64). Catalysed by beta-carotene/zeaxanthin 4-ketolase: E4341_10205.
CoA <=> Acyl-carrier protein. CoA + Apo-[acyl-carrier protein] <=> Adenosine 3',5'-bisphosphate + Acyl-carrier protein (R01625, EC 2.7.8.7). Catalysed by holo-[acyl-carrier protein] synthase: E4341_09250.
Pantetheine 4'-phosphate <=> Dephospho-CoA. Dephospho-CoA + H2O <=> Pantetheine 4'-phosphate + AMP (R03036, EC 3.6.1.9). Catalysed by nucleoside triphosphate diphosphatase: mazG (E4341_09705).
Acetoacetyl-CoA <=> Acetoacetate. Succinyl-CoA + Acetoacetate <=> Succinate + Acetoacetyl-CoA (R00410, EC 2.8.3.5). Catalysed by 3-oxoacid CoA-transferase subunit A: E4341_11390; 3-oxoacid CoA-transferase subunit B: E4341_11395.
Acetoacetyl-CoA <=> (S)-3-Hydroxybutanoyl-CoA. (S)-3-Hydroxybutanoyl-CoA + NADP+ <=> Acetoacetyl-CoA + NADPH + H+ (R01976, EC 1.1.1.157). Catalysed by 3-hydroxybutyryl-CoA dehydrogenase: E4341_03150.
(S)-3-Hydroxybutanoyl-CoA <=> (R)-3-Hydroxybutanoyl-CoA (R03276, EC 5.1.2.3). Catalysed by 3-hydroxyacyl-CoA dehydrogenase / enoyl-CoA hydratase / 3-hydroxybutyryl-CoA epimerase: E4341_02805.
(R)-3-Hydroxybutanoyl-CoA <=> Poly-beta-hydroxybutyrate. n (R)-3-Hydroxybutanoyl-CoA <=> Poly-beta-hydroxybutyrate + n CoA (R04254, EC 2.3.1.304). Catalysed by poly[(R)-3-hydroxyalkanoate] polymerase subunit PhaC: phaC (E4341_09010).
Poly-beta-hydroxybutyrate <=> (R)-3-((R)-3-Hydroxybutanoyloxy)butanoate. Poly-beta-hydroxybutyrate + H2O <=> Poly[(R)-3-hydroxybutanoate]x + (R)-3-((R)-3-Hydroxybutanoyloxy)butanoate (R05118, EC 3.1.1.75). Catalysed by poly(3-hydroxybutyrate) depolymerase: phaZ (E4341_00285).
Propanoyl-CoA <=> 2-Methylacetoacetyl-CoA. Propanoyl-CoA + Acetyl-CoA <=> CoA + 2-Methylacetoacetyl-CoA (R00927, EC 2.3.1.16). Catalysed by acetyl-CoA acyltransferase: E4341_03860.
Propanoyl-CoA <=> Enzyme N6-(S-propyldihydrolipoyl)lysine. Propanoyl-CoA + Enzyme N6-(dihydrolipoyl)lysine <=> CoA + Enzyme N6-(S-propyldihydrolipoyl)lysine (R10998, EC 2.3.1.168). Catalysed by 2-oxoisovalerate dehydrogenase E2 component (dihydrolipoyl transacylase): E4341_02205.
2,5-Dichloro-4-oxohex-2-enedioate <=> 2,5-Dichloro-carboxymethylenebut-2-en-4-olide. 2,5-Dichloro-carboxymethylenebut-2-en-4-olide + H2O <=> 2,5-Dichloro-4-oxohex-2-enedioate (R06835, EC 3.1.1.45). Catalysed by carboxymethylenebutenolidase: E4341_02255.
L-Glutamate <=> L-Glutamine. L-Glutamine + H2O <=> L-Glutamate + Ammonia (R00256, EC 3.5.1.2, 6.3.5.5). Catalysed by carbamoyl-phosphate synthase large subunit: carB; carbamoyl-phosphate synthase small subunit: carA; phosphoribosylformylglycinamidine synthase subunit PurQ / glutaminase: purQ.
L-Glutamate <=> D-Glutamate (R00260, EC 5.1.1.3). Catalysed by glutamate racemase: E4341_02880.
2-Oxoglutarate <=> L-Glutamate. 2 L-Glutamate + NADP+ <=> L-Glutamine + 2-Oxoglutarate + NADPH + H+ (R00114, EC 1.4.1.13). Catalysed by glutamate synthase (NADPH) large chain: gltB; glutamate synthase (NADPH) small chain: E4341_14510.
L-Glutamate <=> (S)-1-Pyrroline-5-carboxylate. (S)-1-Pyrroline-5-carboxylate + NAD+ + 2 H2O <=> L-Glutamate + NADH + H+ (R00707, EC 1.2.1.88). Catalysed by RHH-type transcriptional regulator, proline utilization regulon repressor / proline dehydrogenase / delta 1-pyrroline-5-carboxylate dehydrogenase: putA.
2-Oxoglutarate <=> L-Glutamate. L-Glutamate + NAD+ + H2O <=> 2-Oxoglutarate + Ammonia + NADH + H+ (R00243, EC 1.4.1.2). Catalysed by glutamate dehydrogenase: E4341_01885.
(4R)-4-Hydroxy-2-oxoglutarate <=> L-erythro-4-Hydroxyglutamate. L-erythro-4-Hydroxyglutamate + 2-Oxoglutarate <=> (4R)-4-Hydroxy-2-oxoglutarate + L-Glutamate (R05052, EC 2.6.1.1). Catalysed by aspartate aminotransferase: E4341_09875.
L-erythro-4-Hydroxyglutamate <=> L-1-Pyrroline-3-hydroxy-5-carboxylate. L-1-Pyrroline-3-hydroxy-5-carboxylate + NAD+ + 2 H2O <=> L-erythro-4-Hydroxyglutamate + NADH + H+ (R04444, EC 1.2.1.88). Catalysed by RHH-type transcriptional regulator, proline utilization regulon repressor / proline dehydrogenase / delta 1-pyrroline-5-carboxylate dehydrogenase: putA.
L-erythro-4-Hydroxyglutamate <=> L-1-Pyrroline-3-hydroxy-5-carboxylate. L-1-Pyrroline-3-hydroxy-5-carboxylate + NADP+ + 2 H2O <=> L-erythro-4-Hydroxyglutamate + NADPH + H+ (R04445, EC 1.2.1.88). Catalysed by RHH-type transcriptional regulator, proline utilization regulon repressor / proline dehydrogenase / delta 1-pyrroline-5-carboxylate dehydrogenase: putA.
L-erythro-4-Hydroxyglutamate <=> L-4-Hydroxyglutamate semialdehyde. L-erythro-4-Hydroxyglutamate + NADH + H+ <=> L-4-Hydroxyglutamate semialdehyde + NAD+ + H2O (R05051, EC 1.2.1.88). Catalysed by RHH-type transcriptional regulator, proline utilization regulon repressor / proline dehydrogenase / delta 1-pyrroline-5-carboxylate dehydrogenase: putA.
(4R)-4-Hydroxy-2-oxoglutarate <=> L-erythro-4-Hydroxyglutamate. D-Aspartate + (4R)-4-Hydroxy-2-oxoglutarate <=> Oxaloacetate + L-erythro-4-Hydroxyglutamate (R05053, EC 2.6.1.21). Catalysed by D-alanine transaminase: E4341_09730.
Glycine <=> L-2-Amino-3-oxobutanoic acid. Acetyl-CoA + Glycine <=> CoA + L-2-Amino-3-oxobutanoic acid (R00371, EC 2.3.1.29). Catalysed by glycine C-acetyltransferase: E4341_11825.
Glycine <=> L-Threonine. L-Threonine <=> Glycine + Acetaldehyde (R00751, EC 4.1.2.48). Catalysed by threonine aldolase: E4341_10445.
L-Threonine <=> L-2-Amino-3-oxobutanoic acid. L-Threonine + NAD+ <=> L-2-Amino-3-oxobutanoic acid + NADH + H+ (R01465, EC 1.1.1.103). Catalysed by threonine 3-dehydrogenase: E4341_11820.
L-Aspartate <=> D-Aspartate (R00491, EC 5.1.1.13). Catalysed by aspartate racemase: E4341_14845.
Pyruvate <=> (S)-Lactate. (S)-Lactate + 2 Ferricytochrome c <=> Pyruvate + 2 Ferrocytochrome c + 2 H+ (R00196, EC 1.1.2.3). Catalysed by L-lactate dehydrogenase (cytochrome): E4341_07350.
Acetate <=> Acetyl adenylate. ATP + Acetate <=> Diphosphate + Acetyl adenylate (R00316, EC 6.2.1.1). Catalysed by acetyl-CoA synthetase: acs.
Acetyl adenylate <=> Acetyl-CoA. Acetyl adenylate + CoA <=> AMP + Acetyl-CoA (R00236, EC 6.2.1.1). Catalysed by acetyl-CoA synthetase: acs.
Acetaldehyde <=> Acetate. Acetaldehyde + NADP+ + H2O <=> Acetate + NADPH + H+ (R00711, EC 1.2.1.-). Catalysed by aldehyde dehydrogenase: E4341_12130.
alpha-D-Ribose 1,2-cyclic phosphate 5-phosphate <=> D-Ribose 1,5-bisphosphate. alpha-D-Ribose 1,2-cyclic phosphate 5-phosphate + H2O <=> D-Ribose 1,5-bisphosphate (R10205, EC 3.1.4.55). Catalysed by phosphoribosyl 1,2-cyclic phosphate phosphodiesterase: E4341_09795.
Pyruvate <=> Acetyl-CoA. Pyruvate + CoA + NAD+ <=> Acetyl-CoA + CO2 + NADH + H+ (R00209, EC 1.2.1.104). Catalysed by pyruvate dehydrogenase E1 component subunit alpha: pdhA (E4341_09630); pyruvate dehydrogenase E1 component subunit beta: E4341_09625; dihydrolipoyl dehydrogenase: lpdA; pyruvate dehydrogenase E2 component (dihydrolipoyllysine-residue acetyltransferase): E4341_09615.
Pyruvate <=> L-Cysteine. L-Cysteine + H2O <=> Hydrogen sulfide + Pyruvate + Ammonia (R00782, EC 4.4.1.1, 4.4.1.13). Catalysed by cystathionine gamma-lyase: E4341_06690; cysteine-S-conjugate beta-lyase: metC.
L-Cystine <=> Thiocysteine. L-Cystine + H2O <=> Pyruvate + Ammonia + Thiocysteine (R02408, EC 4.4.1.1, 4.4.1.13). Catalysed by cystathionine gamma-lyase: E4341_06690; cysteine-S-conjugate beta-lyase: metC.
L-Cysteate <=> 3-Sulfopyruvate. L-Cysteate + 2-Oxoglutarate <=> 3-Sulfopyruvate + L-Glutamate (R02433, EC 2.6.1.1). Catalysed by aspartate aminotransferase: E4341_09875.
L-Cysteate <=> Pyruvate. L-Cysteate + H2O <=> Pyruvate + HSO3- + Ammonia (R07634, EC 4.4.1.25). Catalysed by L-cysteate sulfo-lyase: E4341_14860.
Pyruvate <=> D-Alanine. D-Alanine + 2-Oxoglutarate <=> Pyruvate + D-Glutamate (R01148, EC 2.6.1.21). Catalysed by D-alanine transaminase: E4341_09730.
D-Alanine <=> D-Alanyl-D-alanine. ATP + 2 D-Alanine <=> ADP + Orthophosphate + D-Alanyl-D-alanine (R01150, EC 6.3.2.4). Catalysed by D-alanine-D-alanine ligase: E4341_05125.
Pyruvate <=> D-Alanine. D-Amino acid + Pyruvate <=> 2-Oxo acid + D-Alanine (R01344, EC 2.6.1.21). Catalysed by D-alanine transaminase: E4341_09730.
Pyruvate <=> Mercaptopyruvate. Mercaptopyruvate + Thioredoxin <=> Hydrogen sulfide + Pyruvate + Thioredoxin disulfide (R03105, EC 2.8.1.2). Catalysed by thiosulfate/3-mercaptopyruvate sulfurtransferase: sseA (E4341_09175).
3-Sulfinylpyruvate <=> 3-Sulfino-L-alanine. 3-Sulfino-L-alanine + 2-Oxoglutarate <=> 3-Sulfinylpyruvate + L-Glutamate (R02619, EC 2.6.1.1). Catalysed by aspartate aminotransferase: E4341_09875.
L-Cysteine + [Enzyme]-cysteine <=> [Enzyme]-S-sulfanylcysteine. [Enzyme]-cysteine + L-Cysteine <=> [Enzyme]-S-sulfanylcysteine + L-Alanine (R07460, EC 2.8.1.7). Catalysed by cysteine desulfurase: E4341_09995.
Mercaptopyruvate <=> L-Cysteine. L-Cysteine + 2-Oxoglutarate <=> Mercaptopyruvate + Glutamate (R00896, EC 2.6.1.1). Catalysed by aspartate aminotransferase: E4341_09875.
Phosphoenolpyruvate <=> Pyruvate. Nucleoside triphosphate + Pyruvate <=> NDP + Phosphoenolpyruvate (R02320, EC 2.7.1.40). Catalysed by pyruvate kinase: pyk.
Oxaloacetate <=> L-Aspartate. L-Aspartate + H2O + Oxygen <=> Oxaloacetate + Ammonia + Hydrogen peroxide (R00357, EC 1.4.3.16). Catalysed by L-aspartate oxidase: E4341_13635.
Glyoxylate <=> Glycolate. Glycolate + NAD+ <=> Glyoxylate + NADH + H+ (R00717, EC 1.1.1.26). Catalysed by glyoxylate reductase: E4341_03040.
2-Oxoglutarate <=> Succinyl-CoA. 2-Oxoglutarate + CoA + NAD+ <=> Succinyl-CoA + CO2 + NADH + H+ (R08549, EC 1.2.1.105). Catalysed by 2-oxoglutarate dehydrogenase E1 component: E4341_01000; dihydrolipoyl dehydrogenase: lpdA; 2-oxoglutarate dehydrogenase E2 component (dihydrolipoamide succinyltransferase): odhB.
D-Glutamate <=> D-Glutamine. D-Glutamine + H2O <=> D-Glutamate + Ammonia (R01579, EC 3.5.1.2). Catalysed by phosphoribosylformylglycinamidine synthase subunit PurQ / glutaminase: purQ.
2-Methylpropanoyl-CoA <=> 2-Methylprop-2-enoyl-CoA. 2-Methylpropanoyl-CoA + Acceptor <=> 2-Methylprop-2-enoyl-CoA + Reduced acceptor (R02661, EC 1.3.8.7). Catalysed by acyl-CoA dehydrogenase: E4341_08385.
2-Methylprop-2-enoyl-CoA <=> (S)-3-Hydroxyisobutyryl-CoA. 2-Methylprop-2-enoyl-CoA + H2O <=> (S)-3-Hydroxyisobutyryl-CoA (R04224, EC 4.2.1.17). Catalysed by 3-hydroxyacyl-CoA dehydrogenase / enoyl-CoA hydratase / 3-hydroxybutyryl-CoA epimerase: E4341_02805.
(S)-3-Hydroxyisobutyrate <=> (S)-Methylmalonate semialdehyde. (S)-3-Hydroxyisobutyrate + NAD+ <=> (S)-Methylmalonate semialdehyde + NADH + H+ (R05066, EC 1.1.1.31). Catalysed by 3-hydroxyisobutyrate dehydrogenase: E4341_08840, mmsB (E4341_10975).
(S)-Methylmalonate semialdehyde <=> Propanoyl-CoA. (S)-Methylmalonate semialdehyde + CoA + NAD+ <=> Propanoyl-CoA + CO2 + NADH + H+ (R00935, EC 1.2.1.27). Catalysed by malonate-semialdehyde dehydrogenase (acetylating) / methylmalonate-semialdehyde dehydrogenase: E4341_10990.
2-Methylpropanoyl-CoA <=> [Dihydrolipoyllysine-residue (2-methylpropanoyl)transferase] S-(2-methylpropanoyl)dihydrolipoyllysine. 2-Methylpropanoyl-CoA + Enzyme N6-(dihydrolipoyl)lysine <=> CoA + [Dihydrolipoyllysine-residue (2-methylpropanoyl)transferase] S-(2-methylpropanoyl)dihydrolipoyllysine (R02662, EC 2.3.1.168). Catalysed by 2-oxoisovalerate dehydrogenase E2 component (dihydrolipoyl transacylase): E4341_02205.
D-Phenylalanine <=> Phenylpyruvate. D-Phenylalanine + H2O + Quinone <=> Phenylpyruvate + Ammonia + Hydroquinone (R01374, EC 1.4.5.1). Catalysed by D-amino-acid dehydrogenase: E4341_06245.
Phenylpyruvate <=> 2-Hydroxyphenylacetate. Phenylpyruvate + Oxygen <=> 2-Hydroxyphenylacetate + CO2 (R01372, EC 1.13.11.27). Catalysed by 4-hydroxyphenylpyruvate dioxygenase: hppD.
D-Phenylalanine <=> Phenylpyruvate. D-Phenylalanine + 2-Oxoglutarate <=> Phenylpyruvate + D-Glutamate (R01582, EC 2.6.1.21). Catalysed by D-alanine transaminase: E4341_09730.
2-Phenylacetamide <=> Phenylacetic acid. 2-Phenylacetamide + H2O <=> Phenylacetic acid + Ammonia (R02540, EC 3.5.1.4). Catalysed by amidase: E4341_08370.
3-Fumarylpyruvate <=> Fumarate + Pyruvate. 3-Fumarylpyruvate + H2O <=> Fumarate + Pyruvate (R01085, EC 3.7.1.20). Catalysed by fumarylpyruvate hydrolase: E4341_03315.
L-Phenylalanine <=> 2-Phenylacetamide. L-Phenylalanine + Oxygen <=> 2-Phenylacetamide + CO2 (R00698, EC 1.11.1.21). Catalysed by catalase-peroxidase: katG (E4341_02665).
L-Phenylalanine <=> L-Tyrosine. Tetrahydrobiopterin + L-Phenylalanine + Oxygen <=> Dihydrobiopterin + L-Tyrosine + H2O (R01795, EC 1.14.16.1). Catalysed by phenylalanine-4-hydroxylase: E4341_11520.
Mandelonitrile <=> Prunasin. Prunasin + H2O <=> Mandelonitrile + D-Glucose (R02558, EC 3.2.1.21). Catalysed by beta-glucosidase: E4341_12065, E4341_14485.
Prunasin <=> Amygdalin. Prunasin + D-Glucose <=> Amygdalin + H2O (R02985, EC 3.2.1.21). Catalysed by beta-glucosidase: E4341_12065, E4341_14485.
Quercetin <=> Isoquercitrin. Isoquercitrin + H2O <=> Quercetin + beta-D-Glucose (R13065, EC 3.2.1.21). Catalysed by beta-glucosidase: E4341_12065, E4341_14485.
4-Coumaryl alcohol <=> p-Hydroxyphenyl lignin (R04007, EC 1.11.1.21). Catalysed by catalase-peroxidase: katG.
Coniferyl alcohol <=> Guaiacyl lignin (R02596, EC 1.11.1.21). Catalysed by catalase-peroxidase: katG.
Sinapyl alcohol <=> Syringyl lignin (R03919, EC 1.11.1.21). Catalysed by catalase-peroxidase: katG.
Itaconate <=> Itaconyl-CoA. ATP + Itaconate + CoA <=> ADP + Orthophosphate + Itaconyl-CoA (R02404, EC 6.2.1.5). Catalysed by succinyl-CoA synthetase alpha subunit: sucD; succinyl-CoA synthetase beta subunit: sucC.
Itaconate <=> Itaconyl-CoA. Succinyl-CoA + Itaconate <=> Succinate + Itaconyl-CoA (R02407, EC 2.8.3.-). Catalysed by itaconate CoA-transferase: E4341_01140.
GTP <=> GMP. GTP + H2O <=> GMP + Diphosphate (R00426, EC 3.6.1.9). Catalysed by nucleoside triphosphate diphosphatase: mazG.
GTP <=> Guanosine 3'-diphosphate 5'-triphosphate. ATP + GTP <=> AMP + Guanosine 3'-diphosphate 5'-triphosphate (R00429, EC 2.7.6.5). Catalysed by GTP diphosphokinase / guanosine-3',5'-bis(diphosphate) 3'-diphosphatase: E4341_09270.
Guanosine 3'-diphosphate 5'-triphosphate <=> Guanosine 3',5'-bis(diphosphate). Guanosine 3'-diphosphate 5'-triphosphate + H2O <=> Guanosine 3',5'-bis(diphosphate) + Orthophosphate (R03409, EC 3.6.1.11, 3.6.1.40). Catalysed by exopolyphosphatase / guanosine-5'-triphosphate,3'-diphosphate pyrophosphatase: E4341_06820, E4341_11530.
